Transport [ce, erm] in Saccharomyces cerevisiae S288C
Subsystem of The Consensus Genome-Scale Metabolic Model of Yeast (hongzhonglu/digital_cell_course), a genome-scale metabolic model of Saccharomyces cerevisiae S288C. It holds 44 reactions.

reaction | equation | compartment | EC | gene rule | PMID
r_3869: 1-phosphatidyl-1D-myo-inositol (1-16:0, 2-16:1) transport, ER membrane-cell envelope | 1-phosphatidyl-1D-myo-inositol (1-16:0, 2-16:1) [endoplasmic reticulum membrane] ⇌ 1-phosphatidyl-1D-myo-inositol (1-16:0, 2-16:1) [cell envelope] | several | - | - | -
r_3870: 1-phosphatidyl-1D-myo-inositol (1-16:1, 2-16:1) transport, ER membrane-cell envelope | 1-phosphatidyl-1D-myo-inositol (1-16:1, 2-16:1) [endoplasmic reticulum membrane] ⇌ 1-phosphatidyl-1D-myo-inositol (1-16:1, 2-16:1) [cell envelope] | several | - | - | -
r_3871: 1-phosphatidyl-1D-myo-inositol (1-18:0, 2-16:1) transport, ER membrane-cell envelope | 1-phosphatidyl-1D-myo-inositol (1-18:0, 2-16:1) [endoplasmic reticulum membrane] ⇌ 1-phosphatidyl-1D-myo-inositol (1-18:0, 2-16:1) [cell envelope] | several | - | - | -
r_3872: 1-phosphatidyl-1D-myo-inositol (1-18:1, 2-16:1) transport, ER membrane-cell envelope | 1-phosphatidyl-1D-myo-inositol (1-18:1, 2-16:1) [endoplasmic reticulum membrane] ⇌ 1-phosphatidyl-1D-myo-inositol (1-18:1, 2-16:1) [cell envelope] | several | - | - | -
r_3873: 1-phosphatidyl-1D-myo-inositol (1-16:0, 2-18:1) transport, ER membrane-cell envelope | 1-phosphatidyl-1D-myo-inositol (1-16:0, 2-18:1) [endoplasmic reticulum membrane] ⇌ 1-phosphatidyl-1D-myo-inositol (1-16:0, 2-18:1) [cell envelope] | several | - | - | -
r_3874: 1-phosphatidyl-1D-myo-inositol (1-16:1, 2-18:1) transport, ER membrane-cell envelope | 1-phosphatidyl-1D-myo-inositol (1-16:1, 2-18:1) [endoplasmic reticulum membrane] ⇌ 1-phosphatidyl-1D-myo-inositol (1-16:1, 2-18:1) [cell envelope] | several | - | - | -
r_3875: 1-phosphatidyl-1D-myo-inositol (1-18:0, 2-18:1) transport, ER membrane-cell envelope | 1-phosphatidyl-1D-myo-inositol (1-18:0, 2-18:1) [endoplasmic reticulum membrane] ⇌ 1-phosphatidyl-1D-myo-inositol (1-18:0, 2-18:1) [cell envelope] | several | - | - | -
r_3876: 1-phosphatidyl-1D-myo-inositol (1-18:1, 2-18:1) transport, ER membrane-cell envelope | 1-phosphatidyl-1D-myo-inositol (1-18:1, 2-18:1) [endoplasmic reticulum membrane] ⇌ 1-phosphatidyl-1D-myo-inositol (1-18:1, 2-18:1) [cell envelope] | several | - | - | -
r_3877: phosphatidylcholine (1-16:0, 2-16:1) transport, ER membrane-cell envelope | phosphatidylcholine (1-16:0, 2-16:1) [endoplasmic reticulum membrane] ⇌ phosphatidylcholine (1-16:0, 2-16:1) [cell envelope] | several | - | - | -
r_3878: phosphatidylcholine (1-16:1, 2-16:1) transport, ER membrane-cell envelope | phosphatidylcholine (1-16:1, 2-16:1) [endoplasmic reticulum membrane] ⇌ phosphatidylcholine (1-16:1, 2-16:1) [cell envelope] | several | - | - | -
r_3879: phosphatidylcholine (1-18:0, 2-16:1) transport, ER membrane-cell envelope | phosphatidylcholine (1-18:0, 2-16:1) [endoplasmic reticulum membrane] ⇌ phosphatidylcholine (1-18:0, 2-16:1) [cell envelope] | several | - | - | -
r_3880: phosphatidylcholine (1-18:1, 2-16:1) transport, ER membrane-cell envelope | phosphatidylcholine (1-18:1, 2-16:1) [endoplasmic reticulum membrane] ⇌ phosphatidylcholine (1-18:1, 2-16:1) [cell envelope] | several | - | - | -
r_3881: phosphatidylcholine (1-16:0, 2-18:1) transport, ER membrane-cell envelope | phosphatidylcholine (1-16:0, 2-18:1) [endoplasmic reticulum membrane] ⇌ phosphatidylcholine (1-16:0, 2-18:1) [cell envelope] | several | - | - | -
r_3882: phosphatidylcholine (1-16:1, 2-18:1) transport, ER membrane-cell envelope | phosphatidylcholine (1-16:1, 2-18:1) [endoplasmic reticulum membrane] ⇌ phosphatidylcholine (1-16:1, 2-18:1) [cell envelope] | several | - | - | -
r_3883: phosphatidylcholine (1-18:0, 2-18:1) transport, ER membrane-cell envelope | phosphatidylcholine (1-18:0, 2-18:1) [endoplasmic reticulum membrane] ⇌ phosphatidylcholine (1-18:0, 2-18:1) [cell envelope] | several | - | - | -
r_3884: phosphatidylcholine (1-18:1, 2-18:1) transport, ER membrane-cell envelope | phosphatidylcholine (1-18:1, 2-18:1) [endoplasmic reticulum membrane] ⇌ phosphatidylcholine (1-18:1, 2-18:1) [cell envelope] | several | - | - | -
r_3901: lignoceric acid transport, cell envelope-ER membrane | lignoceric acid [cell envelope] ⇌ lignoceric acid [endoplasmic reticulum membrane] | several | - | - | -
r_3902: cerotic acid transport, cell envelope-ER membrane | cerotic acid [cell envelope] ⇌ cerotic acid [endoplasmic reticulum membrane] | several | - | - | -
r_3903: phosphatidate (1-16:0, 2-16:1) transport, cell envelope-ER membrane | phosphatidate (1-16:0, 2-16:1) [cell envelope] ⇌ phosphatidate (1-16:0, 2-16:1) [endoplasmic reticulum membrane] | several | - | - | -
r_3904: phosphatidate (1-16:1, 2-16:1) transport, cell envelope-ER membrane | phosphatidate (1-16:1, 2-16:1) [cell envelope] ⇌ phosphatidate (1-16:1, 2-16:1) [endoplasmic reticulum membrane] | several | - | - | -
r_3905: phosphatidate (1-18:0, 2-16:1) transport, cell envelope-ER membrane | phosphatidate (1-18:0, 2-16:1) [cell envelope] ⇌ phosphatidate (1-18:0, 2-16:1) [endoplasmic reticulum membrane] | several | - | - | -
r_3906: phosphatidate (1-18:1, 2-16:1) transport, cell envelope-ER membrane | phosphatidate (1-18:1, 2-16:1) [cell envelope] ⇌ phosphatidate (1-18:1, 2-16:1) [endoplasmic reticulum membrane] | several | - | - | -
r_3907: phosphatidate (1-16:0, 2-18:1) transport, cell envelope-ER membrane | phosphatidate (1-16:0, 2-18:1) [cell envelope] ⇌ phosphatidate (1-16:0, 2-18:1) [endoplasmic reticulum membrane] | several | - | - | -
r_3908: phosphatidate (1-16:1, 2-18:1) transport, cell envelope-ER membrane | phosphatidate (1-16:1, 2-18:1) [cell envelope] ⇌ phosphatidate (1-16:1, 2-18:1) [endoplasmic reticulum membrane] | several | - | - | -
r_3909: phosphatidate (1-18:0, 2-18:1) transport, cell envelope-ER membrane | phosphatidate (1-18:0, 2-18:1) [cell envelope] ⇌ phosphatidate (1-18:0, 2-18:1) [endoplasmic reticulum membrane] | several | - | - | -
r_3910: phosphatidate (1-18:1, 2-18:1) transport, cell envelope-ER membrane | phosphatidate (1-18:1, 2-18:1) [cell envelope] ⇌ phosphatidate (1-18:1, 2-18:1) [endoplasmic reticulum membrane] | several | - | - | -
r_3911: 1-phosphatidyl-1D-myo-inositol 4-phosphate (1-16:0, 2-16:1) transport, cell envelope-ER membrane | 1-phosphatidyl-1D-myo-inositol 4-phosphate (1-16:0, 2-16:1) [cell envelope] ⇌ 1-phosphatidyl-1D-myo-inositol 4-phosphate (1-16:0, 2-16:1) [endoplasmic reticulum membrane] | several | - | - | -
r_3912: 1-phosphatidyl-1D-myo-inositol 4-phosphate (1-16:1, 2-16:1) transport, cell envelope-ER membrane | 1-phosphatidyl-1D-myo-inositol 4-phosphate (1-16:1, 2-16:1) [cell envelope] ⇌ 1-phosphatidyl-1D-myo-inositol 4-phosphate (1-16:1, 2-16:1) [endoplasmic reticulum membrane] | several | - | - | -
r_3913: 1-phosphatidyl-1D-myo-inositol 4-phosphate (1-18:0, 2-16:1) transport, cell envelope-ER membrane | 1-phosphatidyl-1D-myo-inositol 4-phosphate (1-18:0, 2-16:1) [cell envelope] ⇌ 1-phosphatidyl-1D-myo-inositol 4-phosphate (1-18:0, 2-16:1) [endoplasmic reticulum membrane] | several | - | - | -
r_3914: 1-phosphatidyl-1D-myo-inositol 4-phosphate (1-18:1, 2-16:1) transport, cell envelope-ER membrane | 1-phosphatidyl-1D-myo-inositol 4-phosphate (1-18:1, 2-16:1) [cell envelope] ⇌ 1-phosphatidyl-1D-myo-inositol 4-phosphate (1-18:1, 2-16:1) [endoplasmic reticulum membrane] | several | - | - | -
r_3915: 1-phosphatidyl-1D-myo-inositol 4-phosphate (1-16:0, 2-18:1) transport, cell envelope-ER membrane | 1-phosphatidyl-1D-myo-inositol 4-phosphate (1-16:0, 2-18:1) [cell envelope] ⇌ 1-phosphatidyl-1D-myo-inositol 4-phosphate (1-16:0, 2-18:1) [endoplasmic reticulum membrane] | several | - | - | -
r_3916: 1-phosphatidyl-1D-myo-inositol 4-phosphate (1-16:1, 2-18:1) transport, cell envelope-ER membrane | 1-phosphatidyl-1D-myo-inositol 4-phosphate (1-16:1, 2-18:1) [cell envelope] ⇌ 1-phosphatidyl-1D-myo-inositol 4-phosphate (1-16:1, 2-18:1) [endoplasmic reticulum membrane] | several | - | - | -
r_3917: 1-phosphatidyl-1D-myo-inositol 4-phosphate (1-18:0, 2-18:1) transport, cell envelope-ER membrane | 1-phosphatidyl-1D-myo-inositol 4-phosphate (1-18:0, 2-18:1) [cell envelope] ⇌ 1-phosphatidyl-1D-myo-inositol 4-phosphate (1-18:0, 2-18:1) [endoplasmic reticulum membrane] | several | - | - | -
r_3918: 1-phosphatidyl-1D-myo-inositol 4-phosphate (1-18:1, 2-18:1) transport, cell envelope-ER membrane | 1-phosphatidyl-1D-myo-inositol 4-phosphate (1-18:1, 2-18:1) [cell envelope] ⇌ 1-phosphatidyl-1D-myo-inositol 4-phosphate (1-18:1, 2-18:1) [endoplasmic reticulum membrane] | several | - | - | -
r_3919: 1-phosphatidyl-1D-myo-inositol 4,5-bisphosphate (1-16:0, 2-16:1) transport, cell envelope-ER membrane | 1-phosphatidyl-1D-myo-inositol 4,5-bisphosphate (1-16:0, 2-16:1) [cell envelope] ⇌ 1-phosphatidyl-1D-myo-inositol 4,5-bisphosphate (1-16:0, 2-16:1) [endoplasmic reticulum membrane] | several | - | - | -
r_3920: 1-phosphatidyl-1D-myo-inositol 4,5-bisphosphate (1-16:1, 2-16:1) transport, cell envelope-ER membrane | 1-phosphatidyl-1D-myo-inositol 4,5-bisphosphate (1-16:1, 2-16:1) [cell envelope] ⇌ 1-phosphatidyl-1D-myo-inositol 4,5-bisphosphate (1-16:1, 2-16:1) [endoplasmic reticulum membrane] | several | - | - | -
r_3921: 1-phosphatidyl-1D-myo-inositol 4,5-bisphosphate (1-18:0, 2-16:1) transport, cell envelope-ER membrane | 1-phosphatidyl-1D-myo-inositol 4,5-bisphosphate (1-18:0, 2-16:1) [cell envelope] ⇌ 1-phosphatidyl-1D-myo-inositol 4,5-bisphosphate (1-18:0, 2-16:1) [endoplasmic reticulum membrane] | several | - | - | -
r_3922: 1-phosphatidyl-1D-myo-inositol 4,5-bisphosphate (1-18:1, 2-16:1) transport, cell envelope-ER membrane | 1-phosphatidyl-1D-myo-inositol 4,5-bisphosphate (1-18:1, 2-16:1) [cell envelope] ⇌ 1-phosphatidyl-1D-myo-inositol 4,5-bisphosphate (1-18:1, 2-16:1) [endoplasmic reticulum membrane] | several | - | - | -
r_3923: 1-phosphatidyl-1D-myo-inositol 4,5-bisphosphate (1-16:0, 2-18:1) transport, cell envelope-ER membrane | 1-phosphatidyl-1D-myo-inositol 4,5-bisphosphate (1-16:0, 2-18:1) [cell envelope] ⇌ 1-phosphatidyl-1D-myo-inositol 4,5-bisphosphate (1-16:0, 2-18:1) [endoplasmic reticulum membrane] | several | - | - | -
r_3924: 1-phosphatidyl-1D-myo-inositol 4,5-bisphosphate (1-16:1, 2-18:1) transport, cell envelope-ER membrane | 1-phosphatidyl-1D-myo-inositol 4,5-bisphosphate (1-16:1, 2-18:1) [cell envelope] ⇌ 1-phosphatidyl-1D-myo-inositol 4,5-bisphosphate (1-16:1, 2-18:1) [endoplasmic reticulum membrane] | several | - | - | -
r_3925: 1-phosphatidyl-1D-myo-inositol 4,5-bisphosphate (1-18:0, 2-18:1) transport, cell envelope-ER membrane | 1-phosphatidyl-1D-myo-inositol 4,5-bisphosphate (1-18:0, 2-18:1) [cell envelope] ⇌ 1-phosphatidyl-1D-myo-inositol 4,5-bisphosphate (1-18:0, 2-18:1) [endoplasmic reticulum membrane] | several | - | - | -
r_3926: 1-phosphatidyl-1D-myo-inositol 4,5-bisphosphate (1-18:1, 2-18:1) transport, cell envelope-ER membrane | 1-phosphatidyl-1D-myo-inositol 4,5-bisphosphate (1-18:1, 2-18:1) [cell envelope] ⇌ 1-phosphatidyl-1D-myo-inositol 4,5-bisphosphate (1-18:1, 2-18:1) [endoplasmic reticulum membrane] | several | - | - | -
r_3927: zymosteryl palmitoleate transport, ER membrane-cell envelope | zymosteryl palmitoleate [endoplasmic reticulum membrane] ⇌ zymosteryl palmitoleate [cell envelope] | several | - | - | -
r_3928: zymosteryl oleate transport, ER membrane-cell envelope | zymosteryl oleate [endoplasmic reticulum membrane] ⇌ zymosteryl oleate [cell envelope] | several | - | - | -